Pathway: Microbial metabolism in diverse environments - Pseudoalteromonas sp. MT33b (part 1 of 2)
KEGG pathway psmb01120
Organism: Pseudoalteromonas sp. MT33b (Prokaryotes > Bacteria > other Gammaproteobacteria > Pseudoalteromonas)
Genes are placed on KEGG's reference pathway by orthology. The organism may not use every step.
Only part of this genome's gene assignments is listed here.
Class: Pathway map

## Pentose phosphate pathway (Pentose phosphate cycle) (module M00004, complete in this genome)
1. beta-D-Glucose 6-phosphate <=> D-Glucono-1,5-lactone 6-phosphate. beta-D-Glucose 6-phosphate + NADP+ <=> D-Glucono-1,5-lactone 6-phosphate + NADPH + H+ (R02736, EC 1.1.1.363, 1.1.1.49). Catalysed by glucose-6-phosphate 1-dehydrogenase: zwf (H3302_05600). Alternatively: beta-D-Glucose 6-phosphate + NAD+ <=> D-Glucono-1,5-lactone 6-phosphate + NADH + H+ (R10907, EC 1.1.1.363). Catalysed by glucose-6-phosphate 1-dehydrogenase: zwf.
2. D-Glucono-1,5-lactone 6-phosphate <=> 6-Phospho-D-gluconate. D-Glucono-1,5-lactone 6-phosphate + H2O <=> 6-Phospho-D-gluconate (R02035, EC 3.1.1.31). Catalysed by 6-phosphogluconolactonase: pgl (H3302_05605).
3. 6-Phospho-D-gluconate <=> D-Ribulose 5-phosphate. 6-Phospho-D-gluconate + NADP+ <=> D-Ribulose 5-phosphate + CO2 + NADPH + H+ (R01528, EC 1.1.1.44). Catalysed by 6-phosphogluconate dehydrogenase: gndA (H3302_08420). Alternatively: 6-Phospho-D-gluconate + NAD+ <=> D-Ribulose 5-phosphate + CO2 + NADH + H+ (R10221, EC 1.1.1.343). Catalysed by 6-phosphogluconate dehydrogenase: gndA.
4. D-Ribulose 5-phosphate <=> D-Xylulose 5-phosphate (R01529, EC 5.1.3.1). Catalysed by ribulose-phosphate 3-epimerase: rpe (H3302_13995).
5. From the product of step 3: D-Ribulose 5-phosphate <=> D-Ribose 5-phosphate. D-Ribose 5-phosphate <=> D-Ribulose 5-phosphate (R01056, EC 5.3.1.6). Catalysed by ribose 5-phosphate isomerase A: rpiA (H3302_11990).
6. D-Ribose 5-phosphate + D-Xylulose 5-phosphate <=> Sedoheptulose 7-phosphate + D-Glyceraldehyde 3-phosphate. Sedoheptulose 7-phosphate + D-Glyceraldehyde 3-phosphate <=> D-Ribose 5-phosphate + D-Xylulose 5-phosphate (R01641, EC 2.2.1.1). Catalysed by transketolase: tkt (H3302_03145), tkt (H3302_15830).
7. Sedoheptulose 7-phosphate + D-Glyceraldehyde 3-phosphate <=> D-Erythrose 4-phosphate + D-Fructose 6-phosphate (R08575, EC 2.2.1.2). Catalysed by transaldolase: tal (H3302_12020), tal (H3302_15825).
8. D-Erythrose 4-phosphate + D-Xylulose 5-phosphate <=> D-Fructose 6-phosphate + D-Glyceraldehyde 3-phosphate. D-Fructose 6-phosphate + D-Glyceraldehyde 3-phosphate <=> D-Erythrose 4-phosphate + D-Xylulose 5-phosphate (R01067, EC 2.2.1.1). Catalysed by transketolase: tkt.
9. D-Fructose 6-phosphate <=> alpha-D-Glucose 6-phosphate. alpha-D-Glucose 6-phosphate <=> D-Fructose 6-phosphate (R13199, EC 5.3.1.9). Catalysed by glucose-6-phosphate isomerase: pgi (H3302_05595).
10. alpha-D-Glucose 6-phosphate <=> beta-D-Glucose 6-phosphate (R02739, EC 5.1.3.15, 5.3.1.9). Catalysed by glucose-6-phosphate 1-epimerase: H3302_15660; glucose-6-phosphate isomerase: pgi.

## Methylcitrate cycle (module M00982, complete in this genome)
1. Oxaloacetate + Propanoyl-CoA <=> 2-Methylcitrate. 2-Methylcitrate + CoA <=> Propanoyl-CoA + Oxaloacetate + H2O (R00931, EC 2.3.3.5). Catalysed by 2-methylcitrate synthase: prpC (H3302_08800).
2. 2-Methylcitrate <=> 2-Methyl-trans-aconitate. 2-Methylcitrate <=> 2-Methyl-trans-aconitate + H2O (R11263, EC 4.2.1.117). Catalysed by 2-methylcitrate dehydratase (2-methyl-trans-aconitate forming): acnD (H3302_08795).
3. 2-Methyl-trans-aconitate <=> (Z)-But-2-ene-1,2,3-tricarboxylate (R11264, EC 5.3.3.-). Catalysed by 2-methylaconitate isomerase: prpF (H3302_08790).
4. (Z)-But-2-ene-1,2,3-tricarboxylate <=> (2S,3R)-3-Hydroxybutane-1,2,3-tricarboxylate. (2S,3R)-3-Hydroxybutane-1,2,3-tricarboxylate <=> (Z)-But-2-ene-1,2,3-tricarboxylate + H2O (R04425, EC 4.2.1.99). Catalysed by aconitate hydratase 2 / 2-methylisocitrate dehydratase: acnB (H3302_01125); aconitate hydratase A / 2-methylisocitrate dehydratase: acnA (H3302_00970).
5. (2S,3R)-3-Hydroxybutane-1,2,3-tricarboxylate <=> Succinate. (2S,3R)-3-Hydroxybutane-1,2,3-tricarboxylate <=> Pyruvate + Succinate (R00409, EC 4.1.3.30). Catalysed by isocitrate/methylisocitrate lyase: H3302_16955; methylisocitrate lyase: prpB (H3302_08805).
6. Succinate <=> Fumarate. Quinone + Succinate <=> Hydroquinone + Fumarate (R02164, EC 1.3.5.1). Catalysed by succinate dehydrogenase flavoprotein subunit: sdhA (H3302_07325); succinate dehydrogenase iron-sulfur subunit: H3302_07330; succinate dehydrogenase cytochrome b subunit: sdhC (H3302_07315); succinate dehydrogenase membrane anchor subunit: sdhD (H3302_07320).
7. Fumarate <=> (S)-Malate. (S)-Malate <=> Fumarate + H2O (R01082, EC 4.2.1.2). Catalysed by fumarate hydratase, class I: H3302_09845; fumarate hydratase, class II: H3302_00260.
8. (S)-Malate <=> Oxaloacetate. (S)-Malate + NAD+ <=> Oxaloacetate + NADH + H+ (R00342, EC 1.1.1.37). Catalysed by malate dehydrogenase: mdh (H3302_13100).

## Entner-Doudoroff pathway, glucose-6P => glyceraldehyde-3P + pyruvate (module M00008, complete in this genome)
1. beta-D-Glucose 6-phosphate <=> D-Glucono-1,5-lactone 6-phosphate. Reaction R02736 (zwf), as in step 1 of module M00004.
2. D-Glucono-1,5-lactone 6-phosphate <=> 6-Phospho-D-gluconate. Reaction R02035 (pgl), as in step 2 of module M00004.
3. 6-Phospho-D-gluconate <=> 2-Dehydro-3-deoxy-6-phospho-D-gluconate. 6-Phospho-D-gluconate <=> 2-Dehydro-3-deoxy-6-phospho-D-gluconate + H2O (R02036, EC 4.2.1.12). Catalysed by phosphogluconate dehydratase: H3302_06940.
4. 2-Dehydro-3-deoxy-6-phospho-D-gluconate <=> D-Glyceraldehyde 3-phosphate + Pyruvate (R05605, EC 4.1.2.14). Catalysed by 2-dehydro-3-deoxyphosphogluconate aldolase / (4S)-4-hydroxy-2-oxoglutarate aldolase: H3302_06945, eda (H3302_18420).

## Assimilatory sulfate reduction, sulfate => H2S (module M00176, complete in this genome)
1. Sulfate <=> Adenylyl sulfate. ATP + Sulfate <=> Diphosphate + Adenylyl sulfate (R00529, EC 2.7.7.4). Catalysed by sulfate adenylyltransferase subunit 1: cysN (H3302_01615); sulfate adenylyltransferase subunit 2: cysD (H3302_01620).
2. Adenylyl sulfate <=> 3'-Phosphoadenylyl sulfate. ATP + Adenylyl sulfate <=> ADP + 3'-Phosphoadenylyl sulfate (R00509, EC 2.7.1.25). Catalysed by adenylylsulfate kinase: cysC (H3302_01605).
3. 3'-Phosphoadenylyl sulfate <=> Sulfite. Thioredoxin + 3'-Phosphoadenylyl sulfate <=> Thioredoxin disulfide + Sulfite + Adenosine 3',5'-bisphosphate (R02021, EC 1.8.4.8). Catalysed by phosphoadenosine phosphosulfate reductase: H3302_00945.
4. Sulfite <=> Hydrogen sulfide. Hydrogen sulfide + 3 NADP+ + 3 H2O <=> Sulfite + 3 NADPH + 3 H+ (R00858, EC 1.8.1.2). Catalysed by sulfite reductase (NADPH) flavoprotein alpha-component: H3302_00935; sulfite reductase (NADPH) hemoprotein beta-component: cysI (H3302_00940).

## Phosphate acetyltransferase-acetate kinase pathway, acetyl-CoA => acetate (module M00579, complete in this genome)
1. Acetyl-CoA <=> Acetyl phosphate. Acetyl-CoA + Orthophosphate <=> CoA + Acetyl phosphate (R00230, EC 2.3.1.8). Catalysed by phosphate acetyltransferase: pta (H3302_06800).
2. Acetyl phosphate <=> Acetate. ATP + Acetate <=> ADP + Acetyl phosphate (R00315, EC 2.7.2.1). Catalysed by acetate kinase: H3302_06805.

## Reductive pentose phosphate cycle (Calvin cycle) (module M00165, partly present)
1. CO2 + D-Ribulose 1,5-bisphosphate <=> 3-Phospho-D-glycerate. Reaction R00024.
2. 3-Phospho-D-glycerate <=> 3-Phospho-D-glyceroyl phosphate. ATP + 3-Phospho-D-glycerate <=> ADP + 3-Phospho-D-glyceroyl phosphate (R01512, EC 2.7.2.3). Catalysed by phosphoglycerate kinase: H3302_03315.
3. 3-Phospho-D-glyceroyl phosphate <=> D-Glyceraldehyde 3-phosphate. D-Glyceraldehyde 3-phosphate + Orthophosphate + NAD+ <=> 3-Phospho-D-glyceroyl phosphate + NADH + H+ (R01061, EC 1.2.1.12). Catalysed by glyceraldehyde 3-phosphate dehydrogenase (phosphorylating): H3302_06440, gap (H3302_06950).
4. D-Glyceraldehyde 3-phosphate <=> Glycerone phosphate (R01015, EC 5.3.1.1). Catalysed by triosephosphate isomerase (TIM): H3302_10390.
5. D-Glyceraldehyde 3-phosphate + Glycerone phosphate <=> D-Fructose 1,6-bisphosphate. D-Fructose 1,6-bisphosphate <=> Glycerone phosphate + D-Glyceraldehyde 3-phosphate (R01068, EC 4.1.2.13). Catalysed by fructose-bisphosphate aldolase, class II: H3302_03320.
6. D-Fructose 1,6-bisphosphate <=> D-Fructose 6-phosphate. D-Fructose 1,6-bisphosphate + H2O <=> D-Fructose 6-phosphate + Orthophosphate (R00762, EC 3.1.3.11). Catalysed by fructose-1,6-bisphosphatase I: H3302_02575.
7. D-Fructose 6-phosphate + D-Glyceraldehyde 3-phosphate <=> D-Erythrose 4-phosphate + D-Xylulose 5-phosphate. Reaction R01067 (tkt), as in step 8 of module M00004.
8. D-Erythrose 4-phosphate + Glycerone phosphate <=> Sedoheptulose 1,7-bisphosphate. Sedoheptulose 1,7-bisphosphate <=> Glycerone phosphate + D-Erythrose 4-phosphate (R01829, EC 4.1.2.13). Catalysed by fructose-bisphosphate aldolase, class II: H3302_03320.
9. From the product of step 7: D-Erythrose 4-phosphate + D-Fructose 6-phosphate <=> Sedoheptulose 7-phosphate + D-Glyceraldehyde 3-phosphate. Reaction R08575 (tal), as in step 7 of module M00004.
10. From the product of step 8: Sedoheptulose 1,7-bisphosphate <=> Sedoheptulose 7-phosphate. Reaction R01845.
11. Sedoheptulose 7-phosphate + D-Glyceraldehyde 3-phosphate <=> D-Ribose 5-phosphate + D-Xylulose 5-phosphate. Reaction R01641 (tkt), as in step 6 of module M00004.
12. D-Ribose 5-phosphate <=> D-Ribulose 5-phosphate. Reaction R01056 (rpiA), as in step 5 of module M00004.
13. From the product of step 11: D-Xylulose 5-phosphate <=> D-Ribulose 5-phosphate. Reaction R01529 (rpe), as in step 4 of module M00004.
14. D-Ribulose 5-phosphate <=> D-Ribulose 1,5-bisphosphate. ATP + D-Ribulose 5-phosphate <=> ADP + D-Ribulose 1,5-bisphosphate (R01523, EC 2.7.1.19). Catalysed by phosphoribulokinase: H3302_02395.

## Reductive citrate cycle (Arnon-Buchanan cycle) (module M00173, partly present)
1. Acetyl-CoA <=> Pyruvate. Reaction R01196 or R10866.
2. Pyruvate <=> Phosphoenolpyruvate. ATP + Pyruvate + H2O <=> AMP + Phosphoenolpyruvate + Orthophosphate (R00199, EC 2.7.9.2). Catalysed by pyruvate, water dikinase: ppsA (H3302_16700).
3. Phosphoenolpyruvate <=> Oxaloacetate. Orthophosphate + Oxaloacetate <=> H2O + Phosphoenolpyruvate + CO2 (R00345, EC 4.1.1.31). Catalysed by phosphoenolpyruvate carboxylase: ppc (H3302_16275).
4. Oxaloacetate <=> (S)-Malate. Reaction R00342 (mdh), as in step 8 of module M00982.
5. (S)-Malate <=> Fumarate. Reaction R01082 (H3302_09845, H3302_00260), as in step 7 of module M00982.
6. Fumarate <=> Succinate. Reaction R02164 (sdhA, H3302_07330, sdhC, sdhD), as in step 6 of module M00982.
7. Succinate <=> Succinyl-CoA. ATP + Succinate + CoA <=> ADP + Orthophosphate + Succinyl-CoA (R00405, EC 6.2.1.5). Catalysed by succinyl-CoA synthetase alpha subunit: sucD (H3302_07350); succinyl-CoA synthetase beta subunit: sucC (H3302_07345).
8. Succinyl-CoA <=> 2-Oxoglutarate. Reaction R01197.
9. 2-Oxoglutarate <=> Isocitrate. Isocitrate + NADP+ <=> 2-Oxoglutarate + CO2 + NADPH + H+ (R00267, EC 1.1.1.42). Catalysed by isocitrate dehydrogenase: icd (H3302_06645), H3302_08620.
10. Isocitrate <=> cis-Aconitate. Isocitrate <=> cis-Aconitate + H2O (R01900, EC 4.2.1.3). Catalysed by aconitate hydratase 2 / 2-methylisocitrate dehydratase: acnB; aconitate hydratase A / 2-methylisocitrate dehydratase: acnA.
11. cis-Aconitate <=> Citrate. Citrate <=> cis-Aconitate + H2O (R01325, EC 4.2.1.3). Catalysed by aconitate hydratase 2 / 2-methylisocitrate dehydratase: acnB; aconitate hydratase A / 2-methylisocitrate dehydratase: acnA.
12. Citrate <=> (3S)-Citryl-CoA. Reaction R01322.
13. (3S)-Citryl-CoA <=> Oxaloacetate + Acetyl-CoA. Reaction R00354.

## Formaldehyde assimilation, serine pathway (module M00346, partly present)
1. Glycine <=> L-Serine. 5,10-Methylenetetrahydrofolate + Glycine + H2O <=> Tetrahydrofolate + L-Serine (R00945, EC 2.1.2.1). Catalysed by glycine hydroxymethyltransferase: H3302_12200.
2. L-Serine <=> Hydroxypyruvate. Reaction R00588.
3. Hydroxypyruvate <=> D-Glycerate. D-Glycerate + NAD+ <=> Hydroxypyruvate + NADH + H+ (R01388, EC 1.1.1.29, 1.1.1.81). Catalysed by glycerate dehydrogenase: H3302_12720; glyoxylate/hydroxypyruvate reductase: H3302_10760.
4. D-Glycerate <=> 2-Phospho-D-glycerate. Reaction R08572.
5. 2-Phospho-D-glycerate <=> Phosphoenolpyruvate. 2-Phospho-D-glycerate <=> Phosphoenolpyruvate + H2O (R00658, EC 4.2.1.11). Catalysed by enolase 1/2/3: eno (H3302_11505).
6. Phosphoenolpyruvate <=> Oxaloacetate. Reaction R00345 (ppc), as in step 3 of module M00173.
7. Oxaloacetate <=> (S)-Malate. Reaction R00342 (mdh), as in step 8 of module M00982.
8. (S)-Malate <=> L-Malyl-CoA. Reaction R01256.
9. L-Malyl-CoA <=> Glyoxylate. Reaction R00473.
10. Glyoxylate <=> Glycine. Reaction R00588.

## Denitrification, nitrate => nitrogen (module M00529, partly present)
1. Nitrate <=> Nitrite. Nitrite + Acceptor + H2O <=> Nitrate + Reduced acceptor (R00798, EC 1.7.99.-). Catalysed by nitrate reductase / nitrite oxidoreductase, alpha subunit: H3302_13500; nitrate reductase / nitrite oxidoreductase, beta subunit: narH (H3302_13505); nitrate reductase gamma subunit: narI (H3302_13515).
2. Nitrite <=> Nitric oxide. Reaction R00783 or R00785.
3. Nitric oxide <=> Nitrous oxide. 2 Nitric oxide + 2 Ferrocytochrome c + 2 H+ <=> Nitrous oxide + 2 Ferricytochrome c + H2O (R00294, EC 1.7.2.5). Catalysed by nitric oxide reductase subunit B: H3302_01045.
4. Nitrous oxide <=> Nitrogen. Nitrogen + 2 Ferricytochrome c + H2O <=> Nitrous oxide + 2 Ferrocytochrome c + 2 H+ (R02804, EC 1.7.2.4). Catalysed by nitrous-oxide reductase: H3302_19010.

## Galacturonate degradation, bacteria, galacturonate => pyruvate + glyceraldehyde-3P (module M00631, partly present)
1. D-Galacturonate <=> D-Tagaturonate (R01983, EC 5.3.1.12). Catalysed by glucuronate isomerase: uxaC (H3302_18415).
2. D-Tagaturonate <=> D-Altronate. Reaction R02555.
3. D-Altronate <=> 2-Dehydro-3-deoxy-D-gluconate. Reaction R01540.
4. 2-Dehydro-3-deoxy-D-gluconate <=> 2-Dehydro-3-deoxy-6-phospho-D-gluconate. ATP + 2-Dehydro-3-deoxy-D-gluconate <=> ADP + 2-Dehydro-3-deoxy-6-phospho-D-gluconate (R01541, EC 2.7.1.45). Catalysed by 2-dehydro-3-deoxygluconokinase: H3302_18350.
5. 2-Dehydro-3-deoxy-6-phospho-D-gluconate <=> Pyruvate + D-Glyceraldehyde 3-phosphate. Reaction R05605 (H3302_06945, eda), as in step 4 of module M00008.

## Further reactions
* Acetyl-CoA <=> Malonyl-CoA. ATP + Acetyl-CoA + HCO3- <=> ADP + Orthophosphate + Malonyl-CoA (R00742, EC 6.4.1.2). Catalysed by acetyl-CoA carboxylase, biotin carboxylase subunit: accC (H3302_14825); acetyl-CoA carboxylase carboxyl transferase subunit alpha: accA (H3302_05375); acetyl-CoA carboxylase carboxyl transferase subunit beta: H3302_05030; acetyl-CoA carboxylase biotin carboxyl carrier protein: H3302_14830.
* 3-Hydroxypropionyl-CoA <=> Propenoyl-CoA. 3-Hydroxypropionyl-CoA <=> Propenoyl-CoA + H2O (R03045, EC 4.2.1.17). Catalysed by 3-hydroxyacyl-CoA dehydrogenase / enoyl-CoA hydratase / 3-hydroxybutyryl-CoA epimerase: fadJ (H3302_04745); 3-hydroxyacyl-CoA dehydrogenase / enoyl-CoA hydratase / 3-hydroxybutyryl-CoA epimerase / enoyl-CoA isomerase: fadB (H3302_00050).
* Propenoyl-CoA <=> Propanoyl-CoA. Propanoyl-CoA + NADP+ <=> Propenoyl-CoA + NADPH + H+ (R00919, EC 1.3.1.-). Catalysed by acrylyl-CoA reductase (NADPH): H3302_07740.
* Crotonoyl-CoA <=> (S)-3-Hydroxybutanoyl-CoA. (S)-3-Hydroxybutanoyl-CoA <=> Crotonoyl-CoA + H2O (R03026, EC 4.2.1.17). Catalysed by 3-hydroxyacyl-CoA dehydrogenase / enoyl-CoA hydratase / 3-hydroxybutyryl-CoA epimerase: fadJ; 3-hydroxyacyl-CoA dehydrogenase / enoyl-CoA hydratase / 3-hydroxybutyryl-CoA epimerase / enoyl-CoA isomerase: fadB.
* (S)-3-Hydroxybutanoyl-CoA <=> Acetoacetyl-CoA. (S)-3-Hydroxybutanoyl-CoA + NAD+ <=> Acetoacetyl-CoA + NADH + H+ (R01975, EC 1.1.1.35). Catalysed by 3-hydroxyacyl-CoA dehydrogenase / enoyl-CoA hydratase / 3-hydroxybutyryl-CoA epimerase: fadJ; 3-hydroxyacyl-CoA dehydrogenase / enoyl-CoA hydratase / 3-hydroxybutyryl-CoA epimerase / enoyl-CoA isomerase: fadB.
* Acetoacetyl-CoA <=> Acetyl-CoA. 2 Acetyl-CoA <=> CoA + Acetoacetyl-CoA (R00238, EC 2.3.1.16, 2.3.1.9). Catalysed by acetyl-CoA C-acetyltransferase: H3302_07660; acetyl-CoA acyltransferase: fadA (H3302_00045), fadI (H3302_04740).
* Acetoacetyl-CoA <=> (R)-3-Hydroxybutanoyl-CoA. (R)-3-Hydroxybutanoyl-CoA + NADP+ <=> Acetoacetyl-CoA + NADPH + H+ (R01977, EC 1.1.1.36). Catalysed by acetoacetyl-CoA reductase: H3302_14275.
* Oxaloacetate + Acetyl-CoA <=> Citrate. Citrate + CoA <=> Acetyl-CoA + H2O + Oxaloacetate (R00351, EC 2.3.3.1, 2.3.3.5). Catalysed by citrate synthase: H3302_07310; 2-methylcitrate synthase: prpC.
* Isocitrate <=> Oxalosuccinate. Isocitrate + NADP+ <=> Oxalosuccinate + NADPH + H+ (R01899, EC 1.1.1.42). Catalysed by isocitrate dehydrogenase: icd, H3302_08620.
* Oxalosuccinate <=> 2-Oxoglutarate. Oxalosuccinate <=> 2-Oxoglutarate + CO2 (R00268, EC 1.1.1.42). Catalysed by isocitrate dehydrogenase: icd, H3302_08620.
* 2-Oxoglutarate <=> L-Glutamate. L-Glutamate + NADP+ + H2O <=> 2-Oxoglutarate + Ammonia + NADPH + H+ (R00248, EC 1.4.1.13, 1.4.1.4). Catalysed by glutamate dehydrogenase (NADP+): gdhA (H3302_08500); glutamate synthase (NADPH) large chain: gltB (H3302_09595); glutamate synthase (NADPH) small chain: H3302_09590.
* 5-Oxopentanoate <=> Glutarate. 5-Oxopentanoate + NAD+ + H2O <=> Glutarate + NADH + H+ (R02401, EC 1.2.1.20). Catalysed by succinate-semialdehyde dehydrogenase / glutarate-semialdehyde dehydrogenase: H3302_12405, H3302_14455.
* L-Lysine <=> D-Lysine (R00460, EC 5.1.1.10). Catalysed by amino-acid racemase: H3302_16855.
* (R)-2-Hydroxyglutarate <=> 2-Oxoglutarate (R13036, EC 1.1.-.-). Catalysed by (R)-2-hydroxyglutarate dehydrogenase: H3302_16690.
* 5-Carboxy-2-pentenoyl-CoA <=> (3S)-3-Hydroxyadipyl-CoA. 5-Carboxy-2-pentenoyl-CoA + H2O <=> (3S)-3-Hydroxyadipyl-CoA (R06942, EC 4.2.1.17). Catalysed by 3-hydroxyacyl-CoA dehydrogenase / enoyl-CoA hydratase / 3-hydroxybutyryl-CoA epimerase: fadJ; 3-hydroxyacyl-CoA dehydrogenase / enoyl-CoA hydratase / 3-hydroxybutyryl-CoA epimerase / enoyl-CoA isomerase: fadB.
* (3S)-3-Hydroxyadipyl-CoA <=> 3-Oxoadipyl-CoA. (3S)-3-Hydroxyadipyl-CoA + NAD+ <=> 3-Oxoadipyl-CoA + NADH + H+ (R06941, EC 1.1.1.35). Catalysed by 3-hydroxyacyl-CoA dehydrogenase / enoyl-CoA hydratase / 3-hydroxybutyryl-CoA epimerase: fadJ; 3-hydroxyacyl-CoA dehydrogenase / enoyl-CoA hydratase / 3-hydroxybutyryl-CoA epimerase / enoyl-CoA isomerase: fadB.
* 3-Oxoadipyl-CoA <=> Succinyl-CoA. Succinyl-CoA + Acetyl-CoA <=> CoA + 3-Oxoadipyl-CoA (R00829, EC 2.3.1.16). Catalysed by acetyl-CoA acyltransferase: fadA, fadI.
* Acetate <=> Acetyl-CoA. ATP + Acetate + CoA <=> AMP + Diphosphate + Acetyl-CoA (R00235, EC 6.2.1.1). Catalysed by acetyl-CoA synthetase: acs (H3302_03260).
* 10-Formyltetrahydrofolate <=> 5,10-Methenyltetrahydrofolate. 5,10-Methenyltetrahydrofolate + H2O <=> 10-Formyltetrahydrofolate + H+ (R01655, EC 3.5.4.9). Catalysed by methylenetetrahydrofolate dehydrogenase (NADP+) / methenyltetrahydrofolate cyclohydrolase: folD (H3302_05090).
* 5,10-Methenyltetrahydrofolate <=> 5,10-Methylenetetrahydrofolate. 5,10-Methylenetetrahydrofolate + NADP+ <=> 5,10-Methenyltetrahydrofolate + NADPH (R01220, EC 1.5.1.5). Catalysed by methylenetetrahydrofolate dehydrogenase (NADP+) / methenyltetrahydrofolate cyclohydrolase: folD.
* (2R)-3-Sulfolactate <=> 3-Sulfopyruvate. (2R)-3-Sulfolactate + NAD+ <=> 3-Sulfopyruvate + NADH + H+ (R07136, EC 1.1.1.37). Catalysed by malate dehydrogenase: mdh.
* L-Aspartate <=> 4-Phospho-L-aspartate. ATP + L-Aspartate <=> ADP + 4-Phospho-L-aspartate (R00480, EC 2.7.2.4). Catalysed by aspartate kinase: H3302_03940, lysC (H3302_09420); bifunctional aspartokinase / homoserine dehydrogenase 1: thrA (H3302_12220); bifunctional aspartokinase / homoserine dehydrogenase 2: metL (H3302_14060).
* 4-Phospho-L-aspartate <=> L-Aspartate 4-semialdehyde. L-Aspartate 4-semialdehyde + Orthophosphate + NADP+ <=> 4-Phospho-L-aspartate + NADPH + H+ (R02291, EC 1.2.1.11). Catalysed by aspartate-semialdehyde dehydrogenase: H3302_10280, asd (H3302_19570).
* 5-Carboxymethyl-2-hydroxymuconate <=> 5-Carboxy-2-oxohept-3-enedioate (R04379, EC 5.3.3.10). Catalysed by 5-carboxymethyl-2-hydroxymuconate isomerase: H3302_02620.
* 3-Oxopropanoate <=> Acetyl-CoA. 3-Oxopropanoate + CoA + NAD+ <=> Acetyl-CoA + CO2 + NADH + H+ (R00705, EC 1.2.1.18, 1.2.1.27). Catalysed by malonate-semialdehyde dehydrogenase (acetylating) / methylmalonate-semialdehyde dehydrogenase: H3302_07665.
* 3-Oxopropanoate <=> Acetyl-CoA. 3-Oxopropanoate + CoA + NADP+ <=> Acetyl-CoA + CO2 + NADPH + H+ (R00706, EC 1.2.1.18). Catalysed by malonate-semialdehyde dehydrogenase (acetylating) / methylmalonate-semialdehyde dehydrogenase: H3302_07665.
* D-Fructose 6-phosphate <=> D-Fructose 1,6-bisphosphate. ATP + D-Fructose 6-phosphate <=> ADP + D-Fructose 1,6-bisphosphate (R00756, EC 2.7.1.11). Catalysed by ATP-dependent phosphofructokinase / diphosphate-dependent phosphofructokinase: H3302_16325.
* Oxaloacetate <=> Phosphoenolpyruvate. ATP + Oxaloacetate <=> ADP + Phosphoenolpyruvate + CO2 (R00341, EC 4.1.1.49). Catalysed by phosphoenolpyruvate carboxykinase (ATP): H3302_01430.
* (S)-Malate <=> Pyruvate + CO2. (S)-Malate + NADP+ <=> Pyruvate + CO2 + NADPH + H+ (R00216, EC 1.1.1.40). Catalysed by malate dehydrogenase (oxaloacetate-decarboxylating)(NADP+): H3302_14075.
* Nitrate <=> Nitrite. Nitrate + Hydroquinone <=> Nitrite + Quinone + H2O (R09497, EC 1.7.5.1). Catalysed by nitrate reductase / nitrite oxidoreductase, alpha subunit: H3302_13500; nitrate reductase / nitrite oxidoreductase, beta subunit: narH; nitrate reductase gamma subunit: narI.
* Acetaldehyde <=> Acetate. Acetaldehyde + NADP+ + H2O <=> Acetate + NADPH + H+ (R00711, EC 1.2.1.-). Catalysed by aldehyde dehydrogenase: H3302_18225.
* Glycolate <=> Glyoxylate. Glycolate + NADP+ <=> Glyoxylate + NADPH + H+ (R00465, EC 1.1.1.79). Catalysed by glyoxylate/hydroxypyruvate reductase: H3302_10760.
* Glycolate <=> Glyoxylate. Glycolate + NAD+ <=> Glyoxylate + NADH + H+ (R00717, EC 1.1.1.29). Catalysed by glycerate dehydrogenase: H3302_12720.
* Fumarate + Acetoacetate <=> 4-Fumarylacetoacetate. Acetoacetate + Fumarate <=> 4-Fumarylacetoacetate + H2O (R01364, EC 3.7.1.2). Catalysed by fumarylacetoacetase: fahA (H3302_10885).
* (S)-Malate <=> Glyoxylate. (S)-Malate + CoA <=> Acetyl-CoA + H2O + Glyoxylate (R00472, EC 2.3.3.9). Catalysed by malate synthase: H3302_16950.
* Pyruvate <=> Phosphoenolpyruvate. ATP + Pyruvate <=> ADP + Phosphoenolpyruvate (R00200, EC 2.7.1.40). Catalysed by pyruvate kinase: pyk (H3302_08425).
* Pyruvate <=> Acetyl-CoA. Pyruvate + CoA + NAD+ <=> Acetyl-CoA + CO2 + NADH + H+ (R00209, EC 1.2.1.104). Catalysed by pyruvate dehydrogenase E1 component: aceE (H3302_13145); dihydrolipoyl dehydrogenase: lpdA (H3302_13135); pyruvate dehydrogenase E2 component (dihydrolipoyllysine-residue acetyltransferase): aceF (H3302_13140).
* Succinate semialdehyde <=> Succinate. Succinate semialdehyde + NAD+ + H2O <=> Succinate + NADH + H+ (R00713, EC 1.2.1.16). Catalysed by succinate-semialdehyde dehydrogenase / glutarate-semialdehyde dehydrogenase: H3302_12405, H3302_14455.
* Succinate semialdehyde <=> Succinate. Succinate semialdehyde + NADP+ + H2O <=> Succinate + NADPH + H+ (R00714, EC 1.2.1.16, 1.2.1.79). Catalysed by succinate-semialdehyde dehydrogenase / glutarate-semialdehyde dehydrogenase: H3302_12405, H3302_14455.
